Cardiolipin Biosynthesis CL(16:1(9Z)/18:4(6Z,9Z,12Z,15Z)/20:5(5Z,8Z,11Z,14Z,17Z)/18:2(9Z,12Z)) (SMP0210539, PW212232)

Organism: Homo sapiens
Category: Metabolite Pathway / Metabolic

Summary
Cardiolipin (CL) is an important component of the inner mitochondrial membrane where it constitutes about 20% of the total lipid composition. It is essential for the optimal function of numerous enzymes that are involved in mitochondrial energy metabolism (Wikipedia). Cardiolipin biosynthesis occurs mainly in the mitochondria, but there also exists an alternative synthesis route for CDP-diacylglycerol that takes place in the endoplasmic reticulum. This second route may supplement this pathway. All membrane-localized enzymes are coloured dark green in the image. First, dihydroxyacetone phosphate (or glycerone phosphate) from glycolysis is used by the cytosolic enzyme glycerol-3-phosphate dehydrogenase [NAD(+)] to synthesize sn-glycerol 3-phosphate. Second, the mitochondrial outer membrane enzyme glycerol-3-phosphate acyltransferase esterifies an acyl-group to the sn-1 position of sn-glycerol 3-phosphate to form 1-acyl-sn-glycerol 3-phosphate (lysophosphatidic acid or LPA). Third, the enzyme 1-acyl-sn-glycerol-3-phosphate acyltransferase converts LPA into phosphatidic acid (PA or 1,2-diacyl-sn-glycerol 3-phosphate) by esterifying an acyl-group to the sn-2 position of the glycerol backbone. PA is then transferred to the inner mitochondrial membrane to continue cardiolipin synthesis. Fourth, magnesium-dependent phosphatidate cytidylyltransferase catalyzes the conversion of PA into CDP-diacylglycerol. Fifth, CDP-diacylglycerol--glycerol-3-phosphate 3-phosphatidyltransferase synthesizes phosphatidylglycerophosphate (PGP). Sixth, phosphatidylglycerophosphatase and protein-tyrosine phosphatase dephosphorylates PGP to form phosphatidylglycerol (PG). Last, cardiolipin synthase catalyzes the synthesis of cardiolipin by transferring a phosphatidyl group from a second CDP-diacylglycerol to PG. It requires a divalent metal cation cofactor.

Reactions among these elements
1. Dihydroxyacetone phosphate + NADH => Glycerol 3-phosphate + NAD; enzyme: Glycerol-3-phosphate dehydrogenase [NAD(+)], cytoplasmic (GPD1)
2. LysoPA(16:1(9Z)/0:0) + Stearidonoyl-CoA => Coenzyme A + PA(16:1(9Z)/18:4(6Z,9Z,12Z,15Z)); enzyme: 1-Acyl-sn-glycerol-3-phosphate acyltransferase epsilon

Proteins
Glycerol-3-phosphate dehydrogenase [NAD(+)], cytoplasmic (GPD1, P21695); 1-Acyl-sn-glycerol-3-phosphate acyltransferase epsilon (AGPAT5, Q9NUQ2); Phosphatidate cytidylyltransferase 2 (CDS2, O95674); CDP-diacylglycerol--glycerol-3-phosphate 3-phosphatidyltransferase, mitochondrial (PGS1, Q32NB8); Phosphatidylglycerophosphatase and protein-tyrosine phosphatase 1 (PTPMT1, Q8WUK0); Cardiolipin synthase (CRLS1, Q9UJA2); Glycerol-3-phosphate acyltransferase

Genes in the diagram
GPAM

Metabolites
Coenzyme A; Cytidine monophosphate; Cytidine triphosphate; Dihydroxyacetone phosphate; Glycerol 3-phosphate; Hydrogen Ion; LysoPA(16:1(9Z)/0:0); NAD; NADH; PA(16:1(9Z)/18:4(6Z,9Z,12Z,15Z)); PG(16:0/16:0); Phosphate; Pyrophosphate; Stearidonoyl-CoA; Water

References
PMID 16678169, PMID 21173190, PMID 22409430, PMID 18238778, PMID 24549054, PMID 7772607, PMID 14702039, PMID 17974005